Valine, leucine and isoleucine biosynthesis in an organism or community that the file does not name
Subsystem of BR_LR_Cellulose (itsamit/BovineGut), a genome-scale metabolic model of an organism or community that the file does not name. It holds 21 reactions and 6 genes.
The model file names no subsystems; reactions are grouped by the subsystem or pathway that their identifiers have in BiGG, VMH, KEGG or MetaCyc, so a group may be only a fragment of its pathway.

1. L-Valine:pyruvate aminotransferase (rxn00904_c0br), EC 2.6.1.66
   L-Valine + Pyruvate <-> L-Alanine + 3-Methyl-2-oxobutanoate  (c0br)
   Genes: fig|6666666.1104739.peg.1222

2. acetyl CoA 3 methyl 2 oxobutanoate C acetyltransferase thioester hydrolysing carboxymethyl forming (rxn00902_c0br), EC 2.3.3.13, 4.1.3.12
   H2O + Acetyl-CoA + 3-Methyl-2-oxobutanoate -> 2-Isopropylmalate + CoA + H+  (c0br)
   Genes: fig|6666666.1104739.peg.1033

3. 2-Isopropylmalate hydro-lyase (rxn02789_c0br), EC 4.2.1.33
   2-Isopropylmalate <-> H2O + 2-Isopropylmaleate  (c0br)
   Genes: fig|6666666.1104739.peg.1926 or fig|6666666.1104739.peg.1925 or ((fig|6666666.1104739.peg.1925) and (fig|6666666.1104739.peg.1926))

4. 3-Isopropylmalate hydro-lyase (rxn02811_c0br), EC 4.2.1.33
   3-Isopropylmalate <-> 2-Isopropylmaleate + H2O  (c0br)
   Genes: fig|6666666.1104739.peg.1926 or fig|6666666.1104739.peg.1925 or ((fig|6666666.1104739.peg.1925) and (fig|6666666.1104739.peg.1926))

5. 3-Isopropylmalate:NAD+ oxidoreductase (rxn03062_c0br), EC 1.1.1.85
   NAD + 3-Isopropylmalate <-> 2-isopropyl-3-oxosuccinate + NADH + H+  (c0br)
   Genes: fig|6666666.1104739.peg.1848 or fig|6666666.1104739.peg.1848

6. 2-Oxo-4-methyl-3-carboxypentanoate decarboxylation (rxn01208_c0br)
   H+ + 2-isopropyl-3-oxosuccinate -> 4MOP + CO2  (c0br)
   Genes: fig|6666666.1104739.peg.1848

7. 2 3 Dihydroxy 3 methylpentanoate hydro lyase (rxn03437_c0br), EC 4.2.1.9
   2,3-Dihydroxy-3-methylvalerate -> H2O + 3MOP  (c0br)
   Genes: fig|6666666.1104739.peg.798

8. 2R 3S 3 methylmalate NAD plus oxidoreductase (rxn00735_c0br), EC 1.1.1.85
   NADH + CO2 + 2-Oxobutyrate <-> D-erythro-3-Methylmalate + NAD  (c0br)
   Genes: fig|6666666.1104739.peg.1848

9. pyruvate:pyruvate acetaldehydetransferase (decarboxylating) (rxn15021_c0br), EC 2.2.1.6, 4.1.3.18
   2 Pyruvate + H+ -> (2S)-2-hydroxy-2-methyl-3-oxobutanoate + CO2  (c0br)

10. (R)-2,3-Dihydroxy-3-methylbutanoate hydro-lyase (rxn15467_c0br), EC 4.2.1.9
   (2R)-2,3-dihydroxy-3-methylbutanoate -> H2O + 3-Methyl-2-oxobutanoate  (c0br)

11. (R)-2,3-Dihydroxy-3-methylbutanoate hydro-lyase (rxn15467_c0lr), EC 4.2.1.9
   (2R)-2,3-dihydroxy-3-methylbutanoate -> H2O + 3-Methyl-2-oxobutanoate  (c0lr)

12. acetyl-CoA:3-methyl-2-oxobutanoate C-acetyltransferase (thioester-hydrolysing, carboxymethyl-forming) (rxn00902_c0lr), EC 2.3.3.13, 4.1.3.12
   H2O + Acetyl-CoA + 3-Methyl-2-oxobutanoate -> 2-Isopropylmalate + CoA + H+  (c0lr)

13. pyruvate:pyruvate acetaldehydetransferase (decarboxylating) (rxn15021_c0lr), EC 2.2.1.6, 4.1.3.18
   2 Pyruvate + H+ -> CO2 + (2S)-2-hydroxy-2-methyl-3-oxobutanoate  (c0lr)

14. (R)-2,3-Dihydroxy-3-methylpentanoate hydro-lyase (rxn03437_c0lr), EC 4.2.1.9
   2,3-Dihydroxy-3-methylvalerate -> H2O + 3MOP  (c0lr)

15. (R)-2,3-Dihydroxy-3-methylpentanoate:NADP+ oxidoreductase (isomerizing) (rxn03435_c0lr), EC 1.1.1.86
   NADP + 2,3-Dihydroxy-3-methylvalerate <-> (R)-3-Hydroxy-3-methyl-2-oxopentanoate + NADPH + H+  (c0lr)

16. (S)-2-Aceto-2-hydroxybutanoate:NADP+ oxidoreductase (isomerizing) (rxn03436_c0lr), EC 1.1.1.86, 5.4.99.3
   2-Aceto-2-hydroxybutanoate <-> (R)-3-Hydroxy-3-methyl-2-oxopentanoate  (c0lr)

17. rxn02751 (rxn02751_c0lr)
   Citraconate + H2O <-> D-erythro-3-Methylmalate  (c0lr)

18. (2R,3S)-3-methylmalate:NAD+ oxidoreductase (rxn00735_c0lr), EC 1.1.1.85
   D-erythro-3-Methylmalate + NAD -> NADH + CO2 + 2-Oxobutyrate  (c0lr)

19. pyruvate:2-oxobutanoate acetaldehydetransferase (decarboxylating) (rxn08043_c0lr), EC 2.2.1.6
   Pyruvate + H+ + 2-Oxobutyrate -> CO2 + 2-Aceto-2-hydroxybutanoate  (c0lr)

20. (R)-2-Methylmalate hydro-lyase (rxn02749_c0lr), EC 4.2.1.35
   H2O + Citraconate <-> D-Citramalate  (c0lr)

21. rxn05109 (rxn05109_c0lr), EC 2.3.1.182
   H2O + Pyruvate + Acetyl-CoA -> CoA + H+ + D-Citramalate  (c0lr)

Genes: fig|6666666.1104739.peg.1033, fig|6666666.1104739.peg.1222, fig|6666666.1104739.peg.1926, fig|6666666.1104739.peg.1925, fig|6666666.1104739.peg.1848, fig|6666666.1104739.peg.798